One subsystem of EMBL GEMs Dechlorosoma suillum PS, a genome-scale metabolic model of Dechlorosoma suillum PS: 25 reactions and 24 genes.
The model file names no subsystems; reactions are grouped by the subsystem or pathway that their identifiers have in BiGG, VMH, KEGG or MetaCyc, so a group may be only a fragment of its pathway.

1. Adenylosuccinate synthase, EC 6.3.4.4
   L-Aspartate + GTP + IMP -> N6-(1,2-Dicarboxyethyl)-AMP + GDP + 2 H+ + Phosphate  (cytosol)
   Genes: WP_014238143.1

2. Adenylsuccinate lyase, EC 4.3.2.2
   N6-(1,2-Dicarboxyethyl)-AMP <-> AMP + Fumarate  (cytosol)
   Genes: WP_014238341.1

3. Adenylosuccinate lyase, EC 4.3.2.2
   (S)-2-[5-Amino-1-(5-phospho-D-ribosyl)imidazole-4-carboxamido]succinate <-> 5-Amino-1-(5-Phospho-D-ribosyl)imidazole-4-carboxamide + Fumarate  (cytosol)
   Genes: WP_014238341.1

4. Phosphoribosylaminoimidazolecarboxamide formyltransferase, EC 2.1.2.3
   10-Formyltetrahydrofolate + 5-Amino-1-(5-Phospho-D-ribosyl)imidazole-4-carboxamide <-> 5-Formamido-1-(5-phospho-D-ribosyl)imidazole-4-carboxamide + 5,6,7,8-Tetrahydrofolate  (cytosol)
   Genes: WP_014236683.1

5. IMP cyclohydrolase, EC 3.5.4.10
   H2O + IMP <-> 5-Formamido-1-(5-phospho-D-ribosyl)imidazole-4-carboxamide  (cytosol)
   Genes: WP_014236683.1

6. Phosphoribosylglycinamide formyltransferase, EC 2.1.2.2
   10-Formyltetrahydrofolate + N1-(5-Phospho-D-ribosyl)glycinamide <-> N2-Formyl-N1-(5-phospho-D-ribosyl)glycinamide + H+ + 5,6,7,8-Tetrahydrofolate  (cytosol)
   Genes: WP_014236633.1

7. Phosphoribosylformylglycinamidine synthase, EC 6.3.5.3
   ATP + N2-Formyl-N1-(5-phospho-D-ribosyl)glycinamide + L-Glutamine + H2O -> ADP + 2-(Formamido)-N1-(5-phospho-D-ribosyl)acetamidine + L-Glutamate + H+ + Phosphate  (cytosol)
   Genes: WP_014237908.1

8. Phosphoribosylaminoimidazole synthase, EC 6.3.3.1
   ATP + 2-(Formamido)-N1-(5-phospho-D-ribosyl)acetamidine -> ADP + 5-amino-1-(5-phospho-D-ribosyl)imidazole + 2 H+ + Phosphate  (cytosol)
   Genes: WP_014236607.1

9. Phosphoribosylaminoimidazole carboxylase, EC 6.3.4.18
   5-amino-1-(5-phospho-D-ribosyl)imidazole + ATP + Bicarbonate -> 5-phosphoribosyl-5-carboxyaminoimidazole + ADP + H+ + Phosphate  (cytosol)
   Genes: WP_014235216.1

10. Phosphoribosylaminoimidazole carboxylase (mutase rxn), EC 5.4.99.18
   5-amino-1-(5-phospho-D-ribosyl)imidazole-4-carboxylate <-> 5-phosphoribosyl-5-carboxyaminoimidazole  (cytosol)
   Genes: WP_014235217.1

11. Aspartate carbamoyltransferase, EC 2.1.3.2
   L-Aspartate + Carbamoyl phosphate -> N-Carbamoyl-L-aspartate + H+ + Phosphate  (cytosol)
   Genes: WP_043797669.1

12. Dihydroorotase, EC 3.5.2.3
   (S)-Dihydroorotate + H2O <-> N-Carbamoyl-L-aspartate + H+  (cytosol)
   Genes: WP_014235371.1 or WP_014235708.1

13. CTP synthase (glutamine), EC 6.3.4.2
   ATP + L-Glutamine + H2O + UTP -> ADP + CTP + L-Glutamate + 2 H+ + Phosphate  (cytosol)
   Genes: WP_014237368.1

14. Dihydoorotic acid dehydrogenase (quinone8)
   (S)-Dihydroorotate + Ubiquinone-8 -> Orotate + Ubiquinol-8  (cytosol)
   Genes: WP_043798339.1

15. Orotate phosphoribosyltransferase, EC 2.4.2.10
   Orotidine 5'-phosphate + Diphosphate <-> Orotate + 5-Phospho-alpha-D-ribose 1-diphosphate  (cytosol)
   Genes: WP_014235980.1

16. Glutamine phosphoribosyldiphosphate amidotransferase, EC 2.4.2.14
   L-Glutamine + H2O + 5-Phospho-alpha-D-ribose 1-diphosphate -> L-Glutamate + Diphosphate + 5-Phospho-beta-D-ribosylamine  (cytosol)
   Genes: WP_014238198.1

17. Phosphoribosylglycinamide synthase, EC 6.3.4.13
   ATP + Glycine + 5-Phospho-beta-D-ribosylamine <-> ADP + N1-(5-Phospho-D-ribosyl)glycinamide + H+ + Phosphate  (cytosol)
   Genes: WP_014236684.1

18. GAR transformylase-T, EC 2.1.2.-
   ATP + Formate + N1-(5-Phospho-D-ribosyl)glycinamide -> ADP + N2-Formyl-N1-(5-phospho-D-ribosyl)glycinamide + H+ + Phosphate  (cytosol)
   Genes: WP_014236109.1

19. Dihydroorotic acid (menaquinone-8)
   (S)-Dihydroorotate + Menaquinone 8 -> Menaquinol 8 + Orotate  (cytosol)
   Genes: WP_043798339.1

20. Dihydoorotic acid dehydrogenase  irreversible, EC 1.3.99.11
   (S)-Dihydroorotate + O2 -> Hydrogen peroxide + Orotate  (cytosol)
   Genes: WP_043798339.1

21. IMP dehydrogenase, EC 1.1.1.205
   H2O + IMP + NAD+ -> H+ + NADH + Xanthosine 5'-phosphate  (cytosol)
   Genes: WP_014237074.1 or WP_014237702.1 or WP_014238225.1

22. GMP synthase, EC 6.3.5.2
   ATP + Ammonium + Xanthosine 5'-phosphate -> AMP + GMP + 2 H+ + Diphosphate  (cytosol)
   Genes: WP_014238256.1

23. GMP synthase, EC 6.3.5.2
   ATP + L-Glutamine + H2O + Xanthosine 5'-phosphate -> AMP + L-Glutamate + GMP + 2 H+ + Diphosphate  (cytosol)
   Genes: WP_014237701.1 or WP_014238256.1

24. Orotidine-5'-phosphate decarboxylase, EC 4.1.1.23
   H+ + Orotidine 5'-phosphate -> CO2 + UMP  (cytosol)
   Genes: WP_014236455.1

25. Phosphoribosylaminoimidazolesuccinocarboxamide synthase, EC 6.3.2.6
   5-amino-1-(5-phospho-D-ribosyl)imidazole-4-carboxylate + L-Aspartate + ATP -> (S)-2-[5-Amino-1-(5-phospho-D-ribosyl)imidazole-4-carboxamido]succinate + ADP + H+ + Phosphate  (cytosol)
   Genes: WP_014235175.1

Subsystem: Purine and Pyrimidine Biosynthesis